One subsystem of Burkholderia.gladioli_14_model (LanCong07/maize), a genome-scale metabolic model of Burkholderia gladioli: 4 reactions and 1 gene.
The model file names no subsystems; reactions are grouped by the subsystem or pathway that their identifiers have in BiGG, VMH, KEGG or MetaCyc, so a group may be only a fragment of its pathway.

1. Acetyl CoA C acyltransferase  decanoyl CoA, EC 2.3.1.16
   Acetyl-CoA + Decanoyl CoA ⇌ 3-Oxododecanoyl-CoA + Coenzyme A  (cytosol)
   Rhea 31183, 31184; KEGG R04742; MetaNetX MNXR95200

2. Acyl CoA dehydrogenase  decanoyl CoA, EC 1.3.99.3
   Decanoyl CoA + Nicotinamide adenine dinucleotide ⇌ Trans-Dec-2-enoyl-CoA + H+ + Nicotinamide adenine dinucleotide - reduced  (cytosol)
   Genes: bin3_fa_24
   MetaNetX MNXR95312

3. Acyl CoA dehydrogenase  dodecanoyl CoA
   Dodecanoyl CoA n C120CoA + Nicotinamide adenine dinucleotide ⇌ H+ + Nicotinamide adenine dinucleotide - reduced + Trans Dodec 2 enoyl CoA  (cytosol)
   Genes: bin3_fa_24
   MetaNetX MNXR95314

4. Acyl-CoA dehydrogenase (hexadecanoyl-CoA)
   Nicotinamide adenine dinucleotide + Palmitoyl-CoA (n-C16:0CoA) ⇌ H+ + Trans-Hexadec-2-enoyl-CoA + Nicotinamide adenine dinucleotide - reduced  (cytosol)
   Genes: bin3_fa_24
   Rhea 46072, 46073; MetaNetX MNXR95316

Subsystem: Lipids